A KEGG organism pathway
Organism: Citrobacter sp. CFNIH10 (Prokaryotes > Bacteria > Enterobacteria > Citrobacter)
The steps and any description are KEGG's general ones. This genome's genes are matched to them by orthology.

## Reaction sequence 1 (genes listed for only part of it)
1. L-Aspartate => 4-Phospho-L-aspartate. ATP + L-Aspartate <=> ADP + 4-Phospho-L-aspartate (R00480, EC 2.7.2.4). Catalysed by aspartate kinase: C2U53_11585; bifunctional aspartokinase / homoserine dehydrogenase 1: C2U53_04890; bifunctional aspartokinase / homoserine dehydrogenase 2: metL (C2U53_11005).
2. 4-Phospho-L-aspartate => L-Aspartate 4-semialdehyde. L-Aspartate 4-semialdehyde + Orthophosphate + NADP+ <=> 4-Phospho-L-aspartate + NADPH + H+ (R02291, EC 1.2.1.11). Catalysed by aspartate-semialdehyde dehydrogenase: asd (C2U53_07875).
3. L-Aspartate 4-semialdehyde <=> L-Homoserine. L-Homoserine + NAD+ <=> L-Aspartate 4-semialdehyde + NADH + H+ (R01773, EC 1.1.1.3). Catalysed by bifunctional aspartokinase / homoserine dehydrogenase 1: C2U53_04890; bifunctional aspartokinase / homoserine dehydrogenase 2: metL. Alternatively: L-Homoserine + NADP+ <=> L-Aspartate 4-semialdehyde + NADPH + H+ (R01775, EC 1.1.1.3). Catalysed by bifunctional aspartokinase / homoserine dehydrogenase 1: C2U53_04890; bifunctional aspartokinase / homoserine dehydrogenase 2: metL.
4. L-Homoserine <=> O-Succinyl-L-homoserine. Succinyl-CoA + L-Homoserine <=> CoA + O-Succinyl-L-homoserine (R01777, EC 2.3.1.46). Catalysed by homoserine O-succinyltransferase/O-acetyltransferase: C2U53_11430.
5. O-Succinyl-L-homoserine => L-Cystathionine. O-Succinyl-L-homoserine + L-Cysteine <=> L-Cystathionine + Succinate (R03260, EC 2.5.1.48). Catalysed by cystathionine gamma-synthase: C2U53_11000.
6. From the product of step 3: L-Homoserine => O-Phospho-L-homoserine. ATP + L-Homoserine <=> ADP + O-Phospho-L-homoserine (R01771, EC 2.7.1.39). Catalysed by homoserine kinase: C2U53_04885.
7. O-Phospho-L-homoserine => L-Cystathionine. Reaction R13363. No gene is listed for this step.
8. L-Cystathionine => L-Homocysteine. L-Cystathionine + H2O <=> L-Homocysteine + Ammonia + Pyruvate (R01286, EC 4.4.1.13). Catalysed by cysteine-S-conjugate beta-lyase: C2U53_05605, C2U53_13570; cysteine-S-conjugate beta-lyase: C2U53_21710.
9. L-Homocysteine => L-Methionine. 5-Methyltetrahydrofolate + L-Homocysteine <=> Tetrahydrofolate + L-Methionine (R00946, EC 2.1.1.13). Catalysed by 5-methyltetrahydrofolate--homocysteine methyltransferase: C2U53_11455. Alternatively: 5-Methyltetrahydropteroyltri-L-glutamate + L-Homocysteine <=> Tetrahydropteroyltri-L-glutamate + L-Methionine (R04405, EC 2.1.1.14). Catalysed by 5-methyltetrahydropteroyltriglutamate--homocysteine methyltransferase: C2U53_10335.

## Reaction sequence 2
1. L-Serine <=> O-Acetyl-L-serine. L-Serine + Acetyl-CoA <=> O-Acetyl-L-serine + CoA (R00586, EC 2.3.1.30). Catalysed by serine O-acetyltransferase: C2U53_08895.
2. O-Acetyl-L-serine + Hydrogen sulfide => L-Cysteine. O-Acetyl-L-serine + Hydrogen sulfide <=> L-Cysteine + Acetate (R00897, EC 2.5.1.47). Catalysed by cysteine synthase: C2U53_15850, cysK (C2U53_28425).

## Reaction sequence 3 (genes listed for only part of it)
1. L-Methionine => S-Adenosyl-L-methionine. Orthophosphate + Diphosphate + S-Adenosyl-L-methionine <=> ATP + L-Methionine + H2O (R00177, EC 2.5.1.6). Catalysed by S-adenosylmethionine synthetase: metK (C2U53_05095).
2. S-Adenosyl-L-methionine => S-Adenosyl-L-homocysteine. Reaction R10404. No gene is listed for this step.
3. S-Adenosyl-L-homocysteine => S-Ribosyl-L-homocysteine. S-Adenosyl-L-homocysteine + H2O <=> S-Ribosyl-L-homocysteine + Adenine (R00194, EC 3.2.2.9). Catalysed by adenosylhomocysteine nucleosidase: C2U53_04085.
4. S-Ribosyl-L-homocysteine => L-Homocysteine. S-Ribosyl-L-homocysteine <=> (S)-4,5-Dihydroxypentane-2,3-dione + L-Homocysteine (R01291, EC 4.4.1.21). Catalysed by S-ribosylhomocysteine lyase: C2U53_03270.
5. L-Homocysteine => L-Cystathionine. Reaction R10305. No gene is listed for this step.
6. L-Cystathionine <=> L-Cysteine. Reaction R01001. No gene is listed for this step.

## Further reactions
  S-Adenosyl-L-methionine => S-Adenosylmethioninamine. S-Adenosyl-L-methionine + H+ <=> S-Adenosylmethioninamine + CO2 (R00178, EC 4.1.1.50). Catalysed by S-adenosylmethionine decarboxylase: C2U53_04245.
  S-Adenosylmethioninamine => 5'-Methylthioadenosine. S-Adenosylmethioninamine + Putrescine <=> 5'-Methylthioadenosine + Spermidine (R01920, EC 2.5.1.16). Catalysed by spermidine synthase: C2U53_04240.
  5'-Methylthioadenosine => 5-Methylthio-D-ribose. 5'-Methylthioadenosine + H2O <=> Adenine + 5-Methylthio-D-ribose (R01401, EC 3.2.2.9). Catalysed by adenosylhomocysteine nucleosidase: C2U53_04085.
  5'-Methylthioadenosine => S-Methyl-5-thio-D-ribose 1-phosphate. 5'-Methylthioadenosine + Orthophosphate <=> Adenine + S-Methyl-5-thio-D-ribose 1-phosphate (R01402, EC 2.4.2.28). Catalysed by purine-nucleoside/S-methyl-5'-thioadenosine phosphorylase / adenosine deaminase: C2U53_29300.
  4-Methylthio-2-oxobutanoic acid => L-Methionine. 4-Methylthio-2-oxobutanoic acid + L-Glutamate <=> L-Methionine + 2-Oxoglutarate (R07396, EC 2.6.1.57). Catalysed by aromatic-amino-acid transaminase: C2U53_11835.
  S-Adenosyl-L-methionine => S-Adenosyl-L-homocysteine. S-Adenosyl-L-methionine + DNA cytosine <=> S-Adenosyl-L-homocysteine + 5-Methylcytosine in DNA (R04858, EC 2.1.1.37). Catalysed by DNA (cytosine-5)-methyltransferase 1: C2U53_01785, C2U53_27990, C2U53_02640, C2U53_25625.
  S-Adenosyl-L-methionine => N-Acyl-L-homoserine lactone + 5'-Methylthioadenosine. Acyl-[acyl-carrier protein] + S-Adenosyl-L-methionine <=> Acyl-carrier protein + 5'-Methylthioadenosine + N-Acyl-L-homoserine lactone (R08940, EC 2.3.1.184). Catalysed by acyl homoserine lactone synthase: C2U53_14295.
  L-Homocysteine => L-Methionine. S-Methyl-L-methionine + L-Homocysteine <=> 2 L-Methionine (R11063, EC 2.1.1.10). Catalysed by homocysteine S-methyltransferase: C2U53_15275.
  L-Homoserine => O-Acetyl-L-homoserine. Acetyl-CoA + L-Homoserine <=> CoA + O-Acetyl-L-homoserine (R01776, EC 2.3.1.31). Catalysed by homoserine O-succinyltransferase/O-acetyltransferase: C2U53_11430.
  O-Acetyl-L-homoserine => L-Homocysteine. O-Acetyl-L-homoserine + Thiosulfate + Thioredoxin + H+ <=> L-Homocysteine + Sulfite + Thioredoxin disulfide + Acetate (R02026). Catalysed by cystathionine gamma-synthase: C2U53_11000.
  O-Acetyl-L-homoserine => L-Cystathionine. O-Acetyl-L-homoserine + L-Cysteine <=> L-Cystathionine + Acetate (R03217, EC 2.5.1.48). Catalysed by cystathionine gamma-synthase: C2U53_11000.
  O-Succinyl-L-homoserine => 2-Oxobutanoate. O-Succinyl-L-homoserine + H2O <=> 2-Oxobutanoate + Succinate + Ammonia (R00999, EC 2.5.1.48). Catalysed by cystathionine gamma-synthase: C2U53_11000.
  2-Oxobutanoate <=> (S)-2-Aminobutanoate. (S)-2-Aminobutanoate + 2-Oxoglutarate <=> 2-Oxobutanoate + L-Glutamate (R10991, EC 2.6.1.42). Catalysed by branched-chain amino acid aminotransferase: C2U53_10015.
  (S)-2-Aminobutanoate => gamma-L-Glutamyl-L-2-aminobutyrate. ATP + L-Glutamate + (S)-2-Aminobutanoate <=> ADP + Orthophosphate + gamma-L-Glutamyl-L-2-aminobutyrate (R10993, EC 6.3.2.2). Catalysed by glutamate---cysteine ligase: gshA (C2U53_03275).
  gamma-L-Glutamyl-L-2-aminobutyrate => Ophthalmate. ATP + gamma-L-Glutamyl-L-2-aminobutyrate + Glycine <=> ADP + Orthophosphate + Ophthalmate (R10994, EC 6.3.2.3). Catalysed by glutathione synthase: C2U53_05120.
  O-Succinyl-L-homoserine => L-Homocysteine. O-Succinyl-L-homoserine + Hydrogen sulfide <=> L-Homocysteine + Succinate (R01288, EC 2.5.1.48). Catalysed by cystathionine gamma-synthase: C2U53_11000.
  L-Cysteine <=> Pyruvate. L-Cysteine + H2O <=> Hydrogen sulfide + Pyruvate + Ammonia (R00782, EC 4.4.1.13). Catalysed by cysteine-S-conjugate beta-lyase: C2U53_05605, C2U53_13570; cysteine-S-conjugate beta-lyase: C2U53_21710.
  3-Sulfino-L-alanine => 3-Sulfinylpyruvate. 3-Sulfino-L-alanine + 2-Oxoglutarate <=> 3-Sulfinylpyruvate + L-Glutamate (R02619, EC 2.6.1.1). Catalysed by aspartate aminotransferase: C2U53_19030.
  Mercaptopyruvate => Pyruvate. Mercaptopyruvate + Thioredoxin <=> Hydrogen sulfide + Pyruvate + Thioredoxin disulfide (R03105, EC 2.8.1.2). Catalysed by thiosulfate/3-mercaptopyruvate sulfurtransferase: C2U53_28925.
  L-Cysteine <=> Mercaptopyruvate. L-Cysteine + 2-Oxoglutarate <=> Mercaptopyruvate + Glutamate (R00896, EC 2.6.1.1). Catalysed by aspartate aminotransferase: C2U53_19030.
  L-Cysteate <=> 3-Sulfopyruvate. L-Cysteate + 2-Oxoglutarate <=> 3-Sulfopyruvate + L-Glutamate (R02433, EC 2.6.1.1). Catalysed by aspartate aminotransferase: C2U53_19030.
  L-Cysteine <=> D-Cysteine (R00903, EC 5.1.1.10). Catalysed by amino-acid racemase: C2U53_14540.
  D-Cysteine => Pyruvate. D-Cysteine + H2O <=> Hydrogen sulfide + Ammonia + Pyruvate (R01874, EC 4.4.1.15). Catalysed by D-cysteine desulfhydrase: C2U53_25050.
  L-Cystine => Thiocysteine. L-Cystine + H2O <=> Pyruvate + Ammonia + Thiocysteine (R02408, EC 4.4.1.13). Catalysed by cysteine-S-conjugate beta-lyase: C2U53_05605, C2U53_13570; cysteine-S-conjugate beta-lyase: C2U53_21710.
  L-Serine => Dehydroalanine. L-Serine <=> Dehydroalanine + H2O (R00590, EC 4.3.1.17). Catalysed by L-serine dehydratase: C2U53_06255, C2U53_14815, C2U53_24120.
  O-Phospho-L-serine <=> 3-Phosphonooxypyruvate. O-Phospho-L-serine + 2-Oxoglutarate <=> 3-Phosphonooxypyruvate + L-Glutamate (R04173, EC 2.6.1.52). Catalysed by phosphoserine aminotransferase: C2U53_18920.
  3-Phosphonooxypyruvate <=> 3-Phospho-D-glycerate. 3-Phospho-D-glycerate + NAD+ <=> 3-Phosphonooxypyruvate + NADH + H+ (R01513, EC 1.1.1.95). Catalysed by D-3-phosphoglycerate dehydrogenase / 2-oxoglutarate reductase: C2U53_13885.
  O-Phospho-L-serine => L-Cysteine. O-Phospho-L-serine + Hydrogen sulfide <=> L-Cysteine + Orthophosphate (R07274, EC 2.5.1.47). Catalysed by cysteine synthase: C2U53_15850, cysK.
  O-Acetyl-L-serine => S-Sulfo-L-cysteine. O-Acetyl-L-serine + Thiosulfate <=> S-Sulfo-L-cysteine + Acetate (R03132, EC 2.5.1.144). Catalysed by S-sulfo-L-cysteine synthase (O-acetyl-L-serine-dependent): cysM (C2U53_28470).
  L-Methionine S-oxide => L-Methionine. L-Methionine + Thioredoxin disulfide + H2O <=> L-Methionine S-oxide + Thioredoxin (R02025, EC 1.8.4.14). Catalysed by L-methionine (R)-S-oxide reductase: C2U53_24235.
  (2R)-3-Sulfolactate <=> 3-Sulfopyruvate. (2R)-3-Sulfolactate + NAD+ <=> 3-Sulfopyruvate + NADH + H+ (R07136, EC 1.1.1.37). Catalysed by malate dehydrogenase: C2U53_06850.

Name of this pathway: Cysteine and methionine metabolism - Citrobacter sp. CFNIH10
KEGG pathway cir00270
Class: Metabolism > Amino acid metabolism

Cysteine and methionine are sulfur-containing amino acids. Cysteine is synthesized from serine through different pathways in different organism groups. In bacteria and plants, cysteine is converted from serine (via acetylserine) by transfer of hydrogen sulfide. In animals, methionine-derived homocysteine is used as sulfur source and its condensation product with serine (cystathionine) is converted to cysteine. Cysteine is metabolized to pyruvate in multiple routes. Methionine is an essential amino acid, which animals cannot synthesize. In bacteria and plants, methionine is synthesized from aspartate. S-Adenosylmethionine (SAM), synthesized from methionine and ATP, is a methyl group donor in many important transfer reactions including DNA methylation for regulation of gene expression. SAM may also be used to regenerate methionine in the methionine salvage pathway.

## Modules complete in this genome
  Cysteine biosynthesis, serine => cysteine (M00021)
  Methionine biosynthesis, aspartate => homoserine => methionine (M00017)
